One subsystem of AGORA2 Escherichia fergusonii ECD227, a genome-scale metabolic model of Escherichia fergusonii ECD227, version 2.01: 23 reactions and 18 genes.

1. Carbamoyl-Phosphate Synthase (Glutamine-Hydrolysing), EC 6.3.5.5
   2 ATP + L-glutamine + H2O + Bicarbonate -> 2 ADP + Carbamoyl phosphate + L-glutamate + 2 H+ + phosphate  (cytosol)
   Genes: 981367.3.77_4.peg or 981367.3.78_1.peg

2. aspartate carbamoyltransferase, EC 2.1.3.2
   L-aspartate + Carbamoyl phosphate -> N-Carbamoyl-L-aspartate + H+ + phosphate  (cytosol)
   Genes: 981367.3.4250_5.peg

3. Dihydroorotase, EC 3.5.2.3
   (S)-dihydroorotate + H2O <-> N-Carbamoyl-L-aspartate + H+  (cytosol)
   Genes: 981367.3.1886_6.peg or 981367.3.1887_6.peg

4. CTP Synthase (Glutamine), EC 6.3.4.2
   ATP + L-glutamine + H2O + UTP -> ADP + CTP + L-glutamate + 2 H+ + phosphate  (cytosol)
   Genes: 981367.3.318_19.peg

5. dihydoorotic acid dehydrogenase (quinone8), EC 1.3.5.2
   (S)-dihydroorotate + Ubiquinone-8 -> Orotate + Ubiquinol-8  (cytosol)
   Genes: 981367.3.1063_7.peg

6. Orotidine-5-phosphate pyrophosphate phosphoribosyltransferase, EC 2.4.2.10
   Orotate + 5-Phospho-alpha-D-ribose 1-diphosphate -> Orotidine 5-phosphate + Diphosphate  (cytosol)
   Genes: 981367.3.3874_13.peg

7. Orotidine-5-Phosphate Decarboxylase, EC 4.1.1.23
   H+ + Orotidine 5-phosphate -> CO2 + UMP  (cytosol)
   Genes: 981367.3.1680_14.peg

8. dihydroorotic acid (menaquinone-8), EC 1.3.5.2
   (S)-dihydroorotate + Menaquinone 8 -> Menaquinol 8 + Orotate  (cytosol)
   Genes: 981367.3.1063_7.peg

9. Uridine Kinase (ATP:Uridine), EC 2.7.1.213, 2.7.1.48
   ATP + Uridine -> ADP + H+ + UMP  (cytosol)
   Genes: ECD227_RS11080

10. cytidine kinase (dCTP:Cytidine), EC 2.7.1.48
   Cytidine + dCTP -> CMP + dCDP + H+  (cytosol)
   Genes: ECD227_RS11080

11. cytidine kinase (dUTP:Cytidine), EC 2.7.1.48
   Cytidine + dUTP -> CMP + dUDP + H+  (cytosol)
   Genes: ECD227_RS11080

12. cytidine kinase (dATP:Cytidine), EC 2.7.1.48
   Cytidine + dATP -> CMP + dADP + H+  (cytosol)
   Genes: ECD227_RS11080

13. cytidine kinase (dGTP:Cytidine), EC 2.7.1.48
   Cytidine + dGTP -> CMP + dGDP + H+  (cytosol)
   Genes: ECD227_RS11080

14. cytidine kinase (dTTP:Cytidine), EC 2.7.1.48
   Cytidine + dTTP -> CMP + dTDP + H+  (cytosol)
   Genes: ECD227_RS11080

15. uridine kinase (GTP:Uridine), EC 2.7.1.48
   GTP + Uridine -> GDP + H+ + UMP  (cytosol)
   Genes: ECD227_RS11080

16. uridine kinase (ITP:Uridine), EC 2.7.1.48
   ITP(3-) + Uridine -> H+ + IDP(3-) + UMP  (cytosol)
   Genes: ECD227_RS11080

17. uridine kinase (UTP:Uridine), EC 2.7.1.48
   Uridine + UTP -> H+ + UDP + UMP  (cytosol)
   Genes: ECD227_RS11080

18. uridine kinase (dCTP:Uridine), EC 2.7.1.48
   dCTP + Uridine -> dCDP + H+ + UMP  (cytosol)
   Genes: ECD227_RS11080

19. uridine kinase (dUTP:Uridine), EC 2.7.1.48
   dUTP + Uridine -> dUDP + H+ + UMP  (cytosol)
   Genes: ECD227_RS11080

20. uridine kinase (dATP:Uridine), EC 2.7.1.48
   dATP + Uridine -> dADP + H+ + UMP  (cytosol)
   Genes: ECD227_RS11080

21. uridine kinase (dGTP:Uridine), EC 2.7.1.48
   dGTP + Uridine -> dGDP + H+ + UMP  (cytosol)
   Genes: ECD227_RS11080

22. uridine kinase (dTTP:Uridine), EC 2.7.1.48
   dTTP + Uridine -> dTDP + H+ + UMP  (cytosol)
   Genes: ECD227_RS11080

23. yUMP synthetase, EC 4.2.1.70
   alpha-D-Ribose 5-phosphate + uracil <-> H2O + Pseudouridine 5-phosphate  (cytosol)
   Genes: (ECD227_RS17080 and ECD227_RS06855) or (ECD227_RS12420 and ECD227_RS12640 and ECD227_RS18575 and ECD227_RS13145 and ECD227_RS20295 and ECD227_RS10545)

Subsystem: Pyrimidine synthesis